One subsystem of genome2 (anttonalberdi/metadeep), a genome-scale metabolic model of an organism or community that the file does not name: 4 reactions and 1 gene.
The model file names no subsystems; reactions are grouped by the subsystem or pathway that their identifiers have in BiGG, VMH, KEGG or MetaCyc, so a group may be only a fragment of its pathway.

reaction | equation | compartment | EC | gene rule | PMID
RXN-12753 | NADH + H2O → (S)-NADHX | cytosol | - | - | -
(S)-NADHX dehydratase | (S)-NADHX + ADP → H+ + NADH + AMP + phosphate | cytosol | - | NODE_93_length_115124_cov_39.524972_51 | -
RXN-12754 | NADH + H2O → (R)-NADHX | cytosol | - | - | -
NADHX epimerase | (R)-NADHX → (S)-NADHX | cytosol | - | NODE_93_length_115124_cov_39.524972_51 | -

Subsystem: NADH repair (prokaryotes)